NAD phosphorylation and dephosphorylation in an organism or community that the file does not name
Subsystem of C_symbiosum (DriesClose/Validation-PaRMMoSaHN), a genome-scale metabolic model of an organism or community that the file does not name. It holds 11 reactions and 2 genes.

1. ATP:NAD+ 2'-phosphotransferase, EC 2.7.1.23
   ATP + NAD => H+ + ADP + NADP  (cytosol)
   Genes: NOEMGP_07460
   KEGG R00104; MetaNetX MNXR101882

2. Glycerone phosphate phosphohydrolase (alkaline optimum), EC 3.1.3.2
   H2O + Glycerone-phosphate => Phosphate + Glycerone  (cytosol)
   Genes: NOEMGP_16755
   KEGG R01010; MetaNetX MNXR95764

3. thiamin monophosphate phosphohydrolase, EC 3.1.3.2
   H2O + Thiamine phosphate => Phosphate + Thiamin  (cytosol)
   Genes: NOEMGP_16755
   KEGG R02135; MetaNetX MNXR104823

4. 4-Nitrophenyl phosphate phosphohydrolase, EC 3.1.3.2
   H2O + 4-Nitrophenyl phosphate => Phosphate + PNP  (cytosol)
   Genes: NOEMGP_16755
   KEGG R03024; MetaNetX MNXR107896

5. 2-Amino-4-hydroxy-6-(erythro-1,2,3-trihydroxypropyl) dihydropteridine triphosphate phosphohydrolase (alkaline optimum), EC 3.1.3.2, 3.1.3.1
   3 H2O + 7,8-Dihydroneopterin 3'-triphosphate => 3 Phosphate + 2 H+ + Dihydroneopterin  (cytosol)
   Genes: NOEMGP_16755
   MetaNetX MNXR95665

6. NAD kinase (GTP), EC 2.7.1.23
   NAD + GTP => H+ + NADP + GDP  (cytosol)
   Genes: NOEMGP_07460

7. NAD kinase (dATP), EC 2.7.1.23
   NAD + dATP => H+ + NADP + dADP  (cytosol)
   Genes: NOEMGP_07460

8. NAD kinase (dGTP), EC 2.7.1.23
   NAD + dGTP => H+ + NADP + dGDP  (cytosol)
   Genes: NOEMGP_07460

9. NAD kinase (dCTP), EC 2.7.1.23
   NAD + dCTP => H+ + NADP + dCDP  (cytosol)
   Genes: NOEMGP_07460

10. NAD kinase (dTTP), EC 2.7.1.23
   NAD + TTP => H+ + NADP + dTDP  (cytosol)
   Genes: NOEMGP_07460

11. alkaline phosphatase, EC 3.1.3.2, 3.1.3.1
   H2O + ethylphosphate => Phosphate + Ethanol  (cytosol)
   Genes: NOEMGP_16755

Genes: NOEMGP_07460, NOEMGP_16755